Propanoate metabolism in Ochrobactrum anthropi ATCC 49188
Subsystem of EMBL GEMs Ochrobactrum anthropi ATCC 49188, a genome-scale metabolic model of Ochrobactrum anthropi ATCC 49188. It holds 3 reactions and 3 genes.
The model file names no subsystems; reactions are grouped by the subsystem or pathway that their identifiers have in BiGG, VMH, KEGG or MetaCyc, so a group may be only a fragment of its pathway.

1. Acetyl-CoA synthase (propionate) (ACS2), EC 6.2.1.17
   ATP + CoA + Propionate (n-C3:0) => AMP + Propanoyl-CoA + Diphosphate  (cytosol)
   Genes: WP_011982273.1 or WP_012091316.1

2. Propionyl-CoA carboxylase (PPCOAC), EC 6.4.1.3
   ATP + Bicarbonate + Propanoyl-CoA => ADP + H+ + (S)-Methylmalonyl-CoA + Phosphate  (cytosol)
   Genes: WP_012091931.1

3. (S)-Methylmalonate semialdehyde:NAD+ oxidoreductase (CoA-propanoylating) (MMTSAO), EC 1.2.1.27
   CoA + NAD+ + (S)-Methylmalonate semialdehyde => CO2 + NADH + Propanoyl-CoA  (cytosol)